Drug metabolism in Finegoldia magna ACS 171 V Col3
Subsystem of AGORA2 Finegoldia magna ACS 171 V Col3, a genome-scale metabolic model of Finegoldia magna ACS 171 V Col3, version 2.01. It holds 4 reactions and 2 genes.

- Chloramphenicol + H+ + NADPH <=> H2O + NADP+ + Nitrosochloramphenicol in the cytosol. Chloramphenicol Microbiota nitroreduction, encoded by 768713.4.170.peg.
- Clonazepam + 3 H+ + 3 NADPH <=> 7-Aminoclonazepam + 2 H2O + 3 NADP+ in the cytosol. Clonazepam Microbiota nitroreduction, encoded by 768713.4.170.peg.
- Gemcitabine + H2O + H+ => 2,2-Difluorodeoxyuridine + Ammonium in the cytosol. Cytidine Deaminase (Gemcitabine), encoded by 768713.4.1212.peg.
- 3 H+ + 3 NADPH + Nitrazepam, Benzalin, Neozepam <=> 7-Amino Nitrozepam + 2 H2O + 3 NADP+ in the cytosol. Nitrazepam Microbiota nitroreduction, encoded by 768713.4.170.peg.